One subsystem of Nostoc-punctiforme (paromita98/RECONSTRUCTION-OF-GENOME-SCALE-METABOLIC-MODEL), a genome-scale metabolic model of Nostoc punctiforme: 8 reactions and 2 genes.

reaction | equation | compartment | EC | gene rule | PMID
ATP:cob(I)yrinic acid-a,c-diamide Cobeta-adenosyltransferase | ATP + Cob(I)yrinate diamide ⇌ Triphosphate + Adenosyl cobyrinate diamide | cytosol | 2.5.1.17 | - | -
ATP:cobinamide Cobeta-adenosyltransferase | ATP + Cobinamide ⇌ Triphosphate + Adenosyl cobinamide | cytosol | 2.5.1.17 | - | -
ATP:cob(I)alamin Co-beta-adenosyltransferase | ATP + Cbl ⇌ Triphosphate + Calomide | cytosol | 2.5.1.17 | - | -
adenosylcobyric acid synthase (glutamine-hydrolysing) | 4 H2O + 4 ATP + 4 L-Glutamine + Adenosyl cobyrinate diamide → 4 Phosphate + 4 H+ + 4 ADP + 4 L-Glutamate + Adenosylcobyric acid | cytosol | 6.3.5.10 | NC_010628_1_596555_598018 | -
adenosylcobyric acid:(R)-1-aminopropan-2-yl phosphate ligase | ATP + Adenosylcobyric acid + (R)-1-Aminopropan-2-yl phosphate → Phosphate + H+ + ADP + Adenosyl cobinamide phosphate | cytosol | 6.3.1.10 | NC_010628_1_3581180_3582073 | -
Adenosyl cobinamide phosphate guanyltransferase | GTP + Adenosyl cobinamide phosphate ⇌ PPi + Adenosylcobinamide-GDP | cytosol | 2.7.7.62 | - | -
adenosylcobyric acid:(R)-1-aminopropan-2-ol ligase (ADP-forming) | ATP + Adenosylcobyric acid + 1-Aminopropan-2-ol → Phosphate + H+ + ADP + Adenosyl cobinamide | cytosol | 6.3.1.10 | NC_010628_1_3581180_3582073 | -
cob(I)alamin adenosyltransferase | H2O + ATP + Cbl → PPi + Phosphate + H+ + Calomide | cytosol | 2.5.1.17 | - | -

Genes: NC_010628_1_596555_598018, NC_010628_1_3581180_3582073

Subsystem: adenosylcobinamide-GDP biosynthesis from cobyrinate a,c-diamide